One subsystem of GFM_MEintmetabat3864_SEED_model (celawson87/reverseEcology), a genome-scale metabolic model of an organism or community that the file does not name: 7 reactions and 6 genes.
The model file names no subsystems; reactions are grouped by the subsystem or pathway that their identifiers have in BiGG, VMH, KEGG or MetaCyc, so a group may be only a fragment of its pathway.

1. N6-Acetyl-LL-2,6-diaminoheptanedioate amidohydrolase, EC 3.5.1.47
   H2O + N-acetyl-LL-2,6-diaminopimelate <=> LL-2,6-Diaminopimelate + Acetate  (cytosol_0)
   Genes: kb|g.236119.CDS.251

2. LL-2,6-Diaminoheptanedioate 2-epimerase, EC 5.1.1.7
   LL-2,6-Diaminopimelate <=> meso-2,6-Diaminopimelate  (cytosol_0)
   Genes: kb|g.236119.CDS.308

3. UDP-N-acetylmuramoyl-L-alanyl-D-glutamate:meso-2,6-, EC 6.3.2.13
   ATP + UDP-N-acetylmuramoyl-L-alanyl-D-glutamate + meso-2,6-Diaminopimelate => H+ + Phosphate + UDP-N-acetylmuramoyl-L-alanyl-D-gamma-glutamyl-meso-2-6-diaminopimelate + ADP  (cytosol_0)
   Genes: kb|g.236119.CDS.378

4. UDP-N-acetylmuramoyl-L-alanyl-D-glutamyl-meso-2,6-, EC 6.3.2.10
   ATP + UDP-N-acetylmuramoyl-L-alanyl-D-gamma-glutamyl-meso-2-6-diaminopimelate + Ala-Ala => H+ + Phosphate + ADP + UDP-N-acetylmuramoyl-L-alanyl-D-glutamyl-6-carboxy-L-lysyl-D-alanyl- D-alanine  (cytosol_0)
   Genes: kb|g.236119.CDS.379

5. meso-2,6-Diaminoheptanedioate carboxy-lyase, EC 4.1.1.20
   H+ + meso-2,6-Diaminopimelate => CO2 + L-Lysine  (cytosol_0)
   Genes: kb|g.236119.CDS.478

6. Succinyl-CoA:2,3,4,5-tetrahydropyridine-2,6-dicarboxylate, EC 2.3.1.117
   CoA + N-Succinyl-L-2-amino-6-oxopimelate => Succinyl-CoA + H2O + tetrahydrodipicolinate  (cytosol_0)
   Genes: kb|g.236119.CDS.616

7. rxn03012, EC 3.5.99.-
   L-2-Amino-6-oxopimelate => H+ + H2O + tetrahydrodipicolinate  (cytosol_0)
   Genes: unknown gene

Subsystem: Lysine biosynthesis